Pentose phosphate pathway in Gardnerella vaginalis JCP8066
Subsystem of 1261064.4 (emmamglass/bacterialvaginosis_interactions), a genome-scale metabolic model of Gardnerella vaginalis JCP8066. It holds 13 reactions and 17 genes.
The model file names no subsystems; reactions are grouped by the subsystem or pathway that their identifiers have in BiGG, VMH, KEGG or MetaCyc, so a group may be only a fragment of its pathway.
Gene identifiers with a prefix, such as gvg:HMPREF0421_21326, appear to be sequence matches in KEGG and can belong to other species.

reaction | equation | compartment | EC | gene rule | PMID
rxn38115_c: 6-phosphoglucose dehydrogenase | NADP + beta-D-Glucose 6-phosphate ⇌ 6-phospho-D-glucono-1-5-lactone + NADPH + H+ | cytosol | 1.1.1.49 | gvg:HMPREF0421_21326 | -
rxn19018_c: 6-Phosphogluconolactonase | H2O + 6-phospho-D-glucono-1-5-lactone ⇌ H+ + 6-Phospho-D-gluconate | cytosol | 3.1.1.31 | gvg:HMPREF0421_21328 | -
rxn38009_c: Phosphogluconate Dehydrogenase (Decarboxylating) | NADP + 6-Phospho-D-gluconate ⇌ NADPH + CO2 + D-Ribulose5-phosphate | cytosol | 1.1.1.351, 1.1.1.44 | gvg:HMPREF0421_21329 or snu:SPNA45_01674 | -
rxn28146_c: Erythrose-4-Phosphate Epimerase | D-Ribulose5-phosphate ⇌ D-Xylulose5-phosphate | cytosol | 5.1.3.1 | gvh:HMPREF9231_0758 | -
rxn34273_c: Transketolase | D-Xylulose5-phosphate + alpha-D-Ribose 5-phosphate ⇌ Sedoheptulose7-phosphate + Glyceraldehyde3-phosphate | cytosol | 2.2.1.1 | apv:Apar_0129 or gva:HMPREF0424_0902 | -
rxn27536_c: D-Fructose 6-phosphate:D-glyceraldehyde-3-phosphate glycolaldehyde transferase | D-Xylulose5-phosphate + D-Erythrose4-phosphate ⇌ Glyceraldehyde3-phosphate + 6-O-phosphonato-beta-D-fructofuranose | cytosol | 2.2.1.1 | apv:Apar_0129 or gva:HMPREF0424_0902 | -
rxn33318_c: Transaldolase | Glyceraldehyde3-phosphate + Sedoheptulose7-phosphate ⇌ D-fructose-6-phosphate + D-Erythrose4-phosphate | cytosol | 2.2.1.2 | gvg:HMPREF0421_20790 | -
rxn01187_c: D-Xylulose 5-Phosphate D-Glyceraldehyde-3-Phosphate-Lyase (Adding Phosphate; Acetyl-Phosphate-Forming) | Phosphate + D-Xylulose5-phosphate → H2O + Glyceraldehyde3-phosphate + Acetylphosphate | cytosol | 4.1.2.22, 4.1.2.9 | gva:HMPREF0424_0625 | -
rxn38284_c: 5-phosphoribose isomerase | ribose-5-phosphate ⇌ D-Ribulose5-phosphate | cytosol | 5.3.1.6 | gvh:HMPREF9231_1170 | -
rxn33469_c: Ribokinase | ATP + D-Ribose ⇌ ADP + H+ + ribose-5-phosphate | cytosol | 2.7.1.15 | acac:EYQ97_09265 or hbo:Hbor_09670 or gvh:HMPREF9231_0377 | -
rxn38273_c: 5-phosphoribose pyrophosphorylase | ribose-5-phosphate + ATP ⇌ AMP + H+ + PRPP | cytosol | 2.7.6.1 | gvh:HMPREF9231_0378 or gvh:HMPREF9231_0708 | -
rxn01987_c: Deoxyribokinase | deoxyribose-5-phosphate + ADP + H+ ⇌ Thyminose + ATP | cytosol | 2.7.1.15 | acac:EYQ97_09265 or hbo:Hbor_09670 or gvh:HMPREF9231_0377 | -
rxn34262_c: Phosphoglucomutase | Ribose 1-phosphate ⇌ alpha-D-Ribose 5-phosphate | cytosol | 5.4.2.2, 5.4.2.7 | stur:STURON_00823 or gva:HMPREF0424_0298 | -

Genes: gvg:HMPREF0421_21329, snu:SPNA45_01674, gvh:HMPREF9231_0758, gvh:HMPREF9231_0378, gvh:HMPREF9231_0708, gvg:HMPREF0421_21326, acac:EYQ97_09265, hbo:Hbor_09670, gvh:HMPREF9231_0377, apv:Apar_0129, gva:HMPREF0424_0902, stur:STURON_00823, gva:HMPREF0424_0298, gvh:HMPREF9231_1170, gvg:HMPREF0421_20790, gva:HMPREF0424_0625, gvg:HMPREF0421_21328